Enterococcus_faecalis (RamanLab/Metabolic-Modelling-of-the-ISS-Microbiome): Starch and sucrose metabolism
Organism: Enterococcus faecalis
6 reactions and 5 genes.
The model file names no subsystems; reactions are grouped by the subsystem or pathway that their identifiers have in BiGG, VMH, KEGG or MetaCyc, so a group may be only a fragment of its pathway.

1. maltose glucohydrolase, EC 3.2.1.20
   H2O + Maltose -> 2 D-Glucose  (cytosol)
   Genes: EA94_RS01620

2. alpha,alpha-Trehalose:orthophosphate beta-D-glucosyltransferase, EC 2.4.1.64
   Phosphate + TRHL <-> D-Glucose + beta-D-Glucose 1-phosphate  (cytosol)
   Genes: EA94_RS10300

3. Maltose:phosphate 1-beta-D-glucosyltransferase, EC 2.4.1.8
   Phosphate + Maltose <-> D-Glucose + beta-D-Glucose 1-phosphate  (cytosol)
   Genes: EA94_RS10300

4. beta-D-Glucose 1-phosphate 1,6-phosphomutase, EC 5.4.2.6
   beta-D-Glucose 1-phosphate <-> beta-D-Glucose 6-phosphate  (cytosol)
   Genes: EA94_RS12380 and EA94_RS10295

5. cellobiose glucohydrolase, EC 3.2.1.21
   H2O + CELB -> 2 beta-D-Glucose  (cytosol)
   Genes: EA94_RS01035

6. cellobiose glucohydrolase, EC 3.2.1.74, 3.2.1.21
   H2O + CELB -> 2 D-Glucose  (cytosol)
   Genes: EA94_RS01035